Pathway: Cysteine and methionine metabolism - Helicobacter pylori Gambia94/24
KEGG pathway heg00270
Organism: Helicobacter pylori Gambia94/24 (Prokaryotes > Bacteria > Campylobacterota > Helicobacter)
Genes are placed on KEGG's reference pathway by orthology. The organism may not use every step.
Class: Metabolism > Amino acid metabolism

[Cysteine biosynthesis, serine => cysteine (module M00021, complete in this genome)]
Step 1: L-Serine <=> O-Acetyl-L-serine. L-Serine + Acetyl-CoA <=> O-Acetyl-L-serine + CoA (R00586, EC 2.3.1.30). Catalysed by serine O-acetyltransferase: HPGAM_06260.
Step 2: O-Acetyl-L-serine + Hydrogen sulfide => L-Cysteine. O-Acetyl-L-serine + Hydrogen sulfide <=> L-Cysteine + Acetate (R00897, EC 2.5.1.47). Catalysed by cysteine synthase: HPGAM_00575.

[Methionine biosynthesis, aspartate => homoserine => methionine (module M00017, partly present)]
Step 1: L-Aspartate => 4-Phospho-L-aspartate. ATP + L-Aspartate <=> ADP + 4-Phospho-L-aspartate (R00480, EC 2.7.2.4). Catalysed by aspartate kinase: HPGAM_06345.
Step 2: 4-Phospho-L-aspartate => L-Aspartate 4-semialdehyde. L-Aspartate 4-semialdehyde + Orthophosphate + NADP+ <=> 4-Phospho-L-aspartate + NADPH + H+ (R02291, EC 1.2.1.11). Catalysed by aspartate-semialdehyde dehydrogenase: HPGAM_06160.
Step 3: L-Aspartate 4-semialdehyde <=> L-Homoserine. L-Homoserine + NAD+ <=> L-Aspartate 4-semialdehyde + NADH + H+ (R01773, EC 1.1.1.3). Catalysed by homoserine dehydrogenase: HPGAM_04240. Alternatively: L-Homoserine + NADP+ <=> L-Aspartate 4-semialdehyde + NADPH + H+ (R01775, EC 1.1.1.3). Catalysed by homoserine dehydrogenase: HPGAM_04240.
Step 4: L-Homoserine <=> O-Succinyl-L-homoserine. Reaction R01777. No gene is listed for this step.
Step 5: O-Succinyl-L-homoserine => L-Cystathionine. Reaction R03260. No gene is listed for this step.
Step 6: From the product of step 3: L-Homoserine => O-Phospho-L-homoserine. ATP + L-Homoserine <=> ADP + O-Phospho-L-homoserine (R01771, EC 2.7.1.39). Catalysed by homoserine kinase: HPGAM_02150.
Step 7: O-Phospho-L-homoserine => L-Cystathionine. Reaction R13363. No gene is listed for this step.
Step 8: L-Cystathionine => L-Homocysteine. L-Cystathionine + H2O <=> L-Homocysteine + Ammonia + Pyruvate (R01286, EC 4.4.1.13). Catalysed by cysteine-S-conjugate beta-lyase: HPGAM_00570.
Step 9: L-Homocysteine => L-Methionine. Reaction R00946 or R04405. No gene is listed for this step.

[Methionine degradation (module M00035, partly present)]
Step 1: L-Methionine => S-Adenosyl-L-methionine. Orthophosphate + Diphosphate + S-Adenosyl-L-methionine <=> ATP + L-Methionine + H2O (R00177, EC 2.5.1.6). Catalysed by S-adenosylmethionine synthetase: HPGAM_01125.
Step 2: S-Adenosyl-L-methionine => S-Adenosyl-L-homocysteine. S-Adenosyl-L-methionine + DNA cytosine <=> S-Adenosyl-L-homocysteine + 5-Methylcytosine in DNA (R04858, EC 2.1.1.37). Catalysed by DNA (cytosine-5)-methyltransferase 1: HPGAM_02450, HPGAM_05780, HPGAM_00275.
Step 3: S-Adenosyl-L-homocysteine => L-Homocysteine. Reaction R00192. No gene is listed for this step.
Step 4: L-Serine + L-Homocysteine => L-Cystathionine. Reaction R01290. No gene is listed for this step.

[Further reactions]
* S-Adenosylmethioninamine => 5'-Methylthioadenosine. S-Adenosylmethioninamine + Putrescine <=> 5'-Methylthioadenosine + Spermidine (R01920, EC 2.5.1.16). Catalysed by spermidine synthase: speE (HPGAM_04295).
* 5'-Methylthioadenosine => 5-Methylthio-D-ribose. 5'-Methylthioadenosine + H2O <=> Adenine + 5-Methylthio-D-ribose (R01401, EC 3.2.2.9). Catalysed by adenosylhomocysteine/aminodeoxyfutalosine nucleosidase: HPGAM_00485.
* S-Adenosyl-L-homocysteine => S-Ribosyl-L-homocysteine. S-Adenosyl-L-homocysteine + H2O <=> S-Ribosyl-L-homocysteine + Adenine (R00194, EC 3.2.2.9). Catalysed by adenosylhomocysteine/aminodeoxyfutalosine nucleosidase: HPGAM_00485.
* S-Ribosyl-L-homocysteine => L-Homocysteine. S-Ribosyl-L-homocysteine <=> (S)-4,5-Dihydroxypentane-2,3-dione + L-Homocysteine (R01291, EC 4.4.1.21). Catalysed by S-ribosylhomocysteine lyase: HPGAM_00565.
* 2-Oxobutanoate <=> (S)-2-Aminobutanoate. (S)-2-Aminobutanoate + 2-Oxoglutarate <=> 2-Oxobutanoate + L-Glutamate (R10991, EC 2.6.1.42). Catalysed by branched-chain amino acid aminotransferase: HPGAM_07725.
* L-Cysteine <=> Pyruvate. L-Cysteine + H2O <=> Hydrogen sulfide + Pyruvate + Ammonia (R00782, EC 4.4.1.13). Catalysed by cysteine-S-conjugate beta-lyase: HPGAM_00570.
* 3-Sulfino-L-alanine => 3-Sulfinylpyruvate. 3-Sulfino-L-alanine + 2-Oxoglutarate <=> 3-Sulfinylpyruvate + L-Glutamate (R02619, EC 2.6.1.1). Catalysed by aspartate aminotransferase: HPGAM_03475.
* L-Cysteine <=> Mercaptopyruvate. L-Cysteine + 2-Oxoglutarate <=> Mercaptopyruvate + Glutamate (R00896, EC 2.6.1.1). Catalysed by aspartate aminotransferase: HPGAM_03475.
* L-Cysteate <=> 3-Sulfopyruvate. L-Cysteate + 2-Oxoglutarate <=> 3-Sulfopyruvate + L-Glutamate (R02433, EC 2.6.1.1). Catalysed by aspartate aminotransferase: HPGAM_03475.
* L-Cystine => Thiocysteine. L-Cystine + H2O <=> Pyruvate + Ammonia + Thiocysteine (R02408, EC 4.4.1.13). Catalysed by cysteine-S-conjugate beta-lyase: HPGAM_00570.
* L-Serine => Dehydroalanine. L-Serine <=> Dehydroalanine + H2O (R00590, EC 4.3.1.17). Catalysed by L-serine dehydratase: HPGAM_00685.
* 3-Phosphonooxypyruvate <=> 3-Phospho-D-glycerate. 3-Phospho-D-glycerate + NAD+ <=> 3-Phosphonooxypyruvate + NADH + H+ (R01513, EC 1.1.1.95). Catalysed by D-3-phosphoglycerate dehydrogenase / 2-oxoglutarate reductase: HPGAM_05430.
* O-Phospho-L-serine => L-Cysteine. O-Phospho-L-serine + Hydrogen sulfide <=> L-Cysteine + Orthophosphate (R07274, EC 2.5.1.47). Catalysed by cysteine synthase: HPGAM_00575.

[Modules complete in this genome]
* Cysteine biosynthesis, serine => cysteine (M00021)
